KBase model GCF_000010185.1: genome-scale metabolic model of Finegoldia magna ATCC 29328

The model has 829 reactions, 816 metabolites and 425 genes. Metabolites by compartment: cytosol 736, extracellular space 80.
The model file names no subsystems; reactions are grouped by the subsystem or pathway that their identifiers have in BiGG, VMH, KEGG or MetaCyc, so a group may be only a fragment of its pathway.

Subsystems (reactions, genes):
- Reactions with no subsystem: 187, 151
- Exchange and demand reactions: 82, 0
- Transport: 48, 35
- Pyrimidine metabolism: 44, 30
- Purine metabolism: 43, 28
- Glycerophospholipid metabolism: 41, 7
- Transport, Inner Membrane: 25, 16
- Glycine, serine and threonine metabolism: 19, 17
- Porphyrin and chlorophyll metabolism: 17, 2
- Phenylalanine, tyrosine and tryptophan biosynthesis: 14, 6
- Folate biosynthesis: 13, 8
- Pantothenate and CoA biosynthesis: 12, 6
- Glycolysis / Gluconeogenesis: 12, 11
- Arginine and proline metabolism: 12, 5
- Ubiquinone and other terpenoid-quinone biosynthesis: 12, 2
- Terpenoid backbone biosynthesis: 10, 7
- Histidine metabolism: 10, 1
- Nicotinate and nicotinamide metabolism: 10, 9
- Fatty acid biosynthesis: 9, 2
- Riboflavin metabolism: 9, 1
- Cysteine and methionine metabolism: 8, 5
- Amino sugar and nucleotide sugar metabolism: 8, 5
- Alanine, aspartate and glutamate metabolism: 8, 7
- Valine, leucine and isoleucine degradation: 8, 2
- One carbon pool by folate: 8, 5
- Glyoxylate and dicarboxylate metabolism: 8, 5
- Pentose phosphate pathway: 8, 7
- Thiamine metabolism: 7, 5
- Inorganic Ion Transport and Metabolism: 7, 22
- Fatty acid elongation: 6, 1
- Vitamin B6 metabolism: 6, 5
- Peptidoglycan biosynthesis: 5, 3
- Fatty Acid Degradation: 5, 2
- Lysine biosynthesis: 5, 0
- Pyruvate metabolism: 5, 5
- Starch and sucrose metabolism: 4, 3
- Cofactor and Prosthetic Group Biosynthesis: 4, 7
- Fructose and mannose metabolism: 4, 10
- Glutathione metabolism: 3, 6
- Lysine degradation: 3, 2
- Methane metabolism: 3, 3
- Phenylalanine metabolism: 3, 2
- Pentose and glucuronate interconversions: 3, 6
- Propanoate metabolism: 3, 3
- D-Glutamine and D-glutamate metabolism: 3, 3
- Valine, leucine, and isoleucine metabolism: 3, 1
- beta-Alanine metabolism: 3, 1
- Valine, leucine and isoleucine biosynthesis: 3, 0
- Taurine and hypotaurine metabolism: 2, 2
- Transport, Vacuolar: 2, 2
- Carbon fixation in photosynthetic organisms: 2, 2
- Streptomycin biosynthesis: 2, 2
- superpathway of chorismate metabolism: 2, 1
- D-Alanine metabolism: 2, 1
- Citrate cycle (TCA cycle): 2, 1
- Transport, extracellular: 2, 1
- Glycerolipid metabolism: 2, 2
- Ascorbate and aldarate metabolism: 2, 0
- Synthesis and degradation of ketone bodies: 2, 0
- Biosynthesis of siderophore group nonribosomal peptides: 1, 1
- S-adenosyl-L-methionine cycle I: 1, 1
- (aminomethyl)phosphonate degradation: 1, 1
- spermine and spermidine degradation I: 1, 1
- Purine and Pyrimidine Biosynthesis: 1, 2
- glycerol degradation I: 1, 1
- Teichoic acid biosynthesis: 1, 1
- superpathway of phospholipid biosynthesis I (bacteria): 1, 2
- Galactose metabolism: 1, 4
- Lipoic acid metabolism: 1, 1
- rubber biosynthesis: 1, 1
- Lipids: 1, 1
- Butanoate metabolism: 1, 1
- glycerol degradation V: 1, 1
- ophiobolin F biosynthesis: 1, 1
- Quinone Biosynthesis: 1, 1
- Selenocompound metabolism: 1, 2
- pyruvate fermentation to hexanol (engineered): 1, 1
- Channel-type facilitator: 1, 2
- Nucleotide Metabolism: 1, 1
- superpathway of histidine, purine, and pyrimidine biosynthesis: 1, 2
- Transport, Outer Membrane Porin: 1, 1
- sedoheptulose bisphosphate bypass: 1, 1
- Alternate Carbon Metabolism: 1, 1
- Fatty acid synthesis: 1, 0
- Fatty Acid Metabolism: 1, 0
- Threonine and Lysine Metabolism: 1, 0
- poly(ribitol phosphate) wall teichoic acid biosynthesis I (B. subtilis): 1, 0
- superpathway of branched chain amino acid biosynthesis: 1, 0
- Proline Metabolism: 1, 0
- Nitrogen metabolism: 1, 0
- Citric Acid Cycle: 1, 0
- enterobacterial common antigen biosynthesis: 1, 0
- L-lysine biosynthesis I: 1, 0

Biomass reaction GramPositiveBiomass auto biomass: 41.2914 ATP + 0.00793966 NAD + 0.00793966 NADP + 0.00793966 CoA + 0.00793966 FAD + 0.00793966 Pyridoxal phosphate + 0.00793966 S-Adenosyl-L-methionine + 0.261005 L-Glutamate + 0.00793966 Heme + 0.00793966 Mn2+ + 0.409331 Glycine + 0.00793966 Zn2+ + 0.267561 L-Alanine + 0.0424026 GTP + 0.323695 L-Lysine + 0.148326 L-Aspartate + 0.00793966 GSH + 0.00793966 Sulfate + 0.193398 L-Arginine + 0.0261242 CTP + 0.261005 L-Glutamine + 0.216753 L-Serine + 0.00793966 TPP + 0.00793966 Cu2+ + 0.113498 L-Methionine + 0.0282247 UTP + 0.00793966 Ca2+ + 0.0544956 L-Tryptophan + 0.176189 L-Phenylalanine + 41.257 H+ + 0.11104 L-Tyrosine + 0.056954 L-Cysteine + 0.00793966 Tetrahydrofolate + 0.00793966 Cl- + 0.34746 L-Leucine + 0.0182504 dATP + 0.00793966 Putrescine + 0.0819482 L-Histidine + 0.161028 L-Proline + 0.148326 L-Asparagine + 0.00793966 Co2+ + 0.307716 L-Valine + 0.186842 L-Threonine + 0.00793966 Calomide + 0.00793966 10-Formyltetrahydrofolate + 0.00793966 K+ + 0.00793966 Riboflavin + 0.00862795 dGTP + 0.00793966 Mg + 0.00793966 Spermidine + 0.270429 L-Isoleucine + 0.00793966 5-Methyltetrahydrofolate + 0.00862795 dCTP + 0.0182504 TTP + 0.00793966 Siroheme + 0.00180606 Bactoprenyl diphosphate + 0.00793966 Fe2+ + 0.00793966 fe3 + 0.00180606 tcam + 0.00793966 ACP + 0.00793966 2-Demethylmenaquinone 8 + 0.00793966 Menaquinone 8 + 0.00858713 phosphatidylethanolamine dioctadecanoyl + 0.00858713 Phosphatidylglycerol dioctadecanoyl + 0.00793966 Ubiquinone-8 + 0.00180606 Peptidoglycan polymer (n subunits) + 0.00180606 glycerol teichoic acid (n=45), linked, unsubstituted + 0.00180606 glycerol teichoic acid (n=45), linked, D-ala substituted + 0.00180606 glycerol teichoic acid (n=45), linked, glucose substituted + 0.00858713 Diisoheptadecanoylphosphatidylethanolamine + 0.00858713 Dianteisoheptadecanoylphosphatidylethanolamine + 0.00858713 Diisoheptadecanoylphosphatidylglycerol + 0.00858713 Dianteisoheptadecanoylphosphatidylglycerol + 0.00180606 Stearoyllipoteichoic acid (n=24), linked, unsubstituted + 0.00180606 Isoheptadecanoyllipoteichoic acid (n=24), linked, unsubstituted + 0.00180606 Anteisoheptadecanoyllipoteichoic acid (n=24), linked, unsubstituted + 0.00180606 Stearoyllipoteichoic acid (n=24), linked, glucose substituted + 0.00180606 Isoheptadecanoyllipoteichoic acid (n=24), linked, glucose substituted + 0.00180606 Anteisoheptadecanoyllipoteichoic acid (n=24), linked, glucose substituted + 0.00180606 Stearoyllipoteichoic acid (n=24), linked, N-acetyl-D-glucosamine + 0.00180606 Isoheptadecanoyllipoteichoic acid (n=24), linked, N-acetyl-D-glucosamine + 0.00180606 Anteisoheptadecanoyllipoteichoic acid (n=24), linked, N-acetyl-D-glucosamine + 0.00180606 Stearoyllipoteichoic acid (n=24), linked, D-alanine substituted + 0.00180606 Isoheptadecanoyllipoteichoic acid (n=24), linked, D-alanine substituted + 0.00180606 Anteisoheptadecanoyllipoteichoic acid (n=24), linked, D-alanine substituted + 0.00858713 Stearoylcardiolipin (B. subtilis) + 0.00858713 Isoheptadecanoylcardiolipin (B. subtilis) + 0.00858713 Anteisoheptadecanoylcardiolipin (B. subtilis) + Protein biosynthesis + DNA replication + RNA transcription => 45.354 H2O + 41.257 ADP + 41.2491 Phosphate + 0.184903 PPi + 0.00793966 Dimethylbenzimidazole + 0.00793966 Cobinamide + Biomass + 0.00793966 apo-ACP + 0.00722423 Peptidoglycan polymer (n-1 subunits)